One subsystem of Path2Models BMID000000140808, a genome-scale metabolic model of Rhodothermus marinus SG0.5JP17-172: 25 reactions and 17 genes.
The model assigns no subsystems; reactions are grouped by the KEGG pathway of their KEGG reaction, so a group may be only a fragment of its pathway. Arrows are two-way because the pipeline did not curate directions.

reaction | equation | compartment | EC | gene rule | PMID
ATP:alpha-D-glucose 6-phosphotransferase | H(+) + alpha-D-glucose 6-phosphate(2-) + ADP ⇌ ATP + alpha-D-glucose | intracellular | 2.7.1.1, 2.7.1.2 | Rhom172_1096 | -
alpha-D-Glucose 6-phosphate phosphohydrolase | H2O + alpha-D-glucose 6-phosphate(2-) ⇌ phosphate + alpha-D-glucose | intracellular | 3.1.3.9 | Rhom172_1096 | -
ATP:D-tagatose-6-phosphate 1-phosphotransferase | H(+) + D-tagatose 1,6-bisphosphate + ADP ⇌ ATP + D-tagatofuranose 6-phosphate(2-) | intracellular | 2.7.1.11, 2.7.1.144, 2.7.1.145, 2.7.1.56 | Rhom172_0277 or Rhom172_2331 | -
CTP:D-Tagatose 6-phosphate 1-phosphotransferase | 2 H(+) + D-tagatose 1,6-bisphosphate + CDP ⇌ CTP(3-) + D-tagatofuranose 6-phosphate(2-) | intracellular | 2.7.1.11 | Rhom172_0277 or Rhom172_2331 | -
UTP:D-Tagatose 6-phosphate 1-phosphotransferase | 2 H(+) + D-tagatose 1,6-bisphosphate + UDP ⇌ UTP (3-) + D-tagatofuranose 6-phosphate(2-) | intracellular | 2.7.1.11 | Rhom172_0277 or Rhom172_2331 | -
ITP:D-Tagatose 6-phosphate 1-phosphotransferase | 2 H(+) + D-tagatose 1,6-bisphosphate + IDP ⇌ ITP(3-) + D-tagatofuranose 6-phosphate(2-) | intracellular | 2.7.1.11 | Rhom172_0277 or Rhom172_2331 | -
UTP:alpha-D-galactose-1-phosphate uridylyltransferase | H(+) + diphosphate(3-) + UDP-alpha-D-galactose ⇌ H(+) + UTP (3-) + alpha-D-galactose 1-phosphate(2-) | intracellular | 2.7.7.10 | Rhom172_0490 | -
UDP-glucose:alpha-D-galactose-1-phosphate uridylyltransferase | alpha-D-galactose 1-phosphate(2-) + UDP-D-glucose(2-) ⇌ alpha-D-glucose 1-phosphate(2-) + UDP-alpha-D-galactose | intracellular | 2.7.7.12 | Rhom172_0490 or MetaCyc_GJAN_504_MONOMER | -
UTP:alpha-D-glucose-1-phosphate uridylyltransferase | H(+) + diphosphate(3-) + UDP-D-glucose(2-) ⇌ H(+) + UTP (3-) + alpha-D-glucose 1-phosphate(2-) | intracellular | 2.7.7.9 | MetaCyc_GJAN_1441_MONOMER | -
alpha-D-Glucose 1-phosphate 1,6-phosphomutase | alpha-D-glucose 6-phosphate(2-) ⇌ alpha-D-glucose 1-phosphate(2-) | intracellular | 5.4.2.10, 5.4.2.2, 5.4.2.5, 5.4.2.6, 5.4.2.8 | MetaCyc_GJAN_381_MONOMER | -
UDP-glucose 4-epimerase | UDP-D-glucose(2-) ⇌ UDP-alpha-D-galactose | intracellular | 5.1.3.2 | Rhom172_1359 or Rhom172_1669 or MetaCyc_GJAN_1393_MONOMER or MetaCyc_GJAN_1706_MONOMER | -
UDP-D-galactopyranose furanomutase | UDP-alpha-D-galactose ⇌ UDP-alpha-D-galactofuranose | intracellular | 5.4.99.9 | - | -
ATP:D-galactose 1-phosphotransferase | H(+) + alpha-D-galactose 1-phosphate(2-) + ADP ⇌ ATP + D-galactopyranose | intracellular | 2.7.1.6 | Rhom172_0488 | -
R03634 | raffinose + D-galactopyranose ⇌ stachyose + H2O | intracellular | 3.2.1.22 | Rhom172_2613 | -
R05549 | melibiose + D-galactopyranose ⇌ manninotriose + H2O | intracellular | 3.2.1.22 | Rhom172_2613 | -
Raffinose galactohydrolase | H2O + raffinose ⇌ sucrose + D-galactopyranose | intracellular | 3.2.1.22 | Rhom172_2613 | -
Galactosylglycerol galactohydrolase | H2O + 3-beta-D-galactosyl-sn-glycerol ⇌ alditol + D-galactopyranose | intracellular | 3.2.1.22 | Rhom172_2613 | -
Epimelibiose galactohydrolase | H2O + Epimelibiose ⇌ D-mannopyranose + D-galactopyranose | intracellular | 3.2.1.22 | Rhom172_2613 | -
Melibiitol galactohydrolase | H2O + 1-O-β-D-glucopyranosyl-D-mannitol ⇌ D-glucitol + D-galactopyranose | intracellular | 3.2.1.22 | Rhom172_2613 | -
3-O-alpha-D-Galactosyl-1D-myo-inositol galactohydrolase | H2O + alpha-D-galactosyl-(1->3)-1D-myo-inositol ⇌ myo-inositol + D-galactopyranose | intracellular | 3.2.1.22 | Rhom172_2613 | -
melibiose galactohydrolase | melibiose + H2O ⇌ D-glucopyranose + D-galactopyranose | intracellular | 3.2.1.20, 3.2.1.22 | Rhom172_2613 | -
sucrose glucohydrolase | sucrose + H2O ⇌ beta-D-fructofuranose + D-glucopyranose | intracellular | 3.2.1.10, 3.2.1.20, 3.2.1.26, 3.2.1.48 | Rhom172_0363 or Rhom172_1103 | -
2-dehydro-3-deoxy-D-galactonate-6-phosphate D-glyceraldehyde-3-phosphate-lyase (pyruvate-forming) | pyruvate + D-glyceraldehyde 3-phosphate ⇌ 6-phosphonato-2-dehydro-3-deoxy-D-galactate(3-) | intracellular | 4.1.2.21 | MetaCyc_GJAN_2323_MONOMER | -
ATP:2-dehydro-3-deoxy-galactonokinase | H(+) + ADP + 6-phosphonato-2-dehydro-3-deoxy-D-galactate(3-) ⇌ 2-dehydro-3-deoxy-D-galactonate + ATP | intracellular | 2.7.1.58 | - | -
D-Galactonate hydro-lyase | D-galactonate ⇌ 2-dehydro-3-deoxy-D-galactonate + H2O | intracellular | 4.2.1.6 | MetaCyc_GJAN_2324_MONOMER | -

Genes: Rhom172_1096, Rhom172_2613, Rhom172_0277, Rhom172_2331, Rhom172_0363, Rhom172_1103, Rhom172_1359, Rhom172_1669, MetaCyc_GJAN_1393_MONOMER, MetaCyc_GJAN_1706_MONOMER, Rhom172_0490, MetaCyc_GJAN_504_MONOMER, Rhom172_0488, MetaCyc_GJAN_2323_MONOMER, MetaCyc_GJAN_1441_MONOMER, MetaCyc_GJAN_381_MONOMER, MetaCyc_GJAN_2324_MONOMER

Subsystem: Galactose metabolism